allWorkspace (diCenzo-Lab/011_2023_Soybean_FBA): Reactions with no subsystem (part 2 of 10)
Organism: an organism or community that the file does not name
1365 reactions and 5133 genes.

117. Leave R RXN-12440 c (Leave_RXN-12440_c)
   Leave_ASCORBATE + Leave_HYDROGEN-PEROXIDE + Leave_PROTON → Leave_L-DEHYDRO-ASCORBATE + 2 Leave_WATER  (cytosol)
   Genes: Leave_GN7V-51371 or Leave_GN7V-66646 or Leave_GN7V-67004 or Leave_GN7V-66229 or Leave_GN7V-64993 or Leave_GN7V-57833 or Leave_GN7V-51428 or Leave_GN7V-51969 or Leave_GN7V-41889 or Leave_GN7V-53242 or Leave_GN7V-46867 or Leave_GN7V-66899 or Leave_GN7V-61834 or Leave_GN7V-41364 or Leave_GN7V-44035 or Leave_GN7V-59729 or Leave_GN7V-63811 or Leave_GN7V-56637

118. Leave R ALLANTOINASE-RXN c (Leave_MNXR107498_c)
   Leave_S-ALLANTOIN + Leave_WATER → Leave_ALLANTOATE + Leave_PROTON  (cytosol)
   Genes: Leave_GN7V-40679 or Leave_GN7V-50323 or Leave_GN7V-51072 or Leave_GN7V-52599

119. Leave R ARGININE--TRNA-LIGASE-RXN c (Leave_MNXR115706_c)
   Leave_ARG-tRNAs + Leave_ARG + Leave_ATP + Leave_PROTON → Leave_AMP + Leave_Charged-ARG-tRNAs + Leave_PPI  (cytosol)
   Genes: Leave_GN7V-44795 or Leave_GN7V-44963 or Leave_GN7V-54401 or Leave_GN7V-59835 or Leave_GN7V-60250

120. Leave R ASPARAGINE--TRNA-LIGASE-RXN c (Leave_MNXR115725_c)
   Leave_ASN-tRNAs + Leave_ASN + Leave_ATP + Leave_PROTON → Leave_AMP + Leave_Charged-ASN-tRNAs + Leave_PPI  (cytosol)
   Genes: Leave_GN7V-44784 or Leave_GN7V-46430 or Leave_GN7V-50064 or Leave_GN7V-50844 or Leave_GN7V-53892 or Leave_GN7V-56730 or Leave_GN7V-60809

121. Leave R ASPARTATE--TRNA-LIGASE-RXN c (Leave_MNXR115727_c)
   Leave_ASP-tRNAs + Leave_ATP + Leave_L-ASPARTATE + Leave_PROTON → Leave_AMP + Leave_Charged-ASP-tRNAs + Leave_PPI  (cytosol)
   Genes: Leave_GN7V-41292 or Leave_GN7V-41484 or Leave_GN7V-45004 or Leave_GN7V-53358

122. Leave R CYSTEINE--TRNA-LIGASE-RXN c (Leave_MNXR115795_c)
   Leave_ATP + Leave_CYS-tRNAs + Leave_CYS + Leave_PROTON → Leave_AMP + Leave_Charged-CYS-tRNAs + Leave_PPI  (cytosol)
   Genes: Leave_GN7V-43326 or Leave_GN7V-44131 or Leave_GN7V-44973 or Leave_GN7V-52360 or Leave_GN7V-55541

123. Leave R DCMP-DEAMINASE-RXN c (Leave_MNXR97185_c)
   Leave_DCMP + Leave_PROTON + Leave_WATER → Leave_AMMONIUM + Leave_DUMP  (cytosol)
   Genes: Leave_GN7V-48991 or Leave_GN7V-53292

124. Leave R FADSYN-RXN c (Leave_MNXR152888_c)
   Leave_ATP + Leave_FMN + Leave_PROTON → Leave_FAD + Leave_PPI  (cytosol)
   Genes: Leave_GN7V-49475 or Leave_GN7V-59117 or Leave_GN7V-61020 or Leave_GN7V-62896

125. Leave R GLURS-RXN c (Leave_MNXR115926_c)
   Leave_ATP + Leave_GLT-tRNAs + Leave_GLT + Leave_PROTON → Leave_AMP + Leave_Charged-GLT-tRNAs + Leave_PPI  (cytosol)
   Genes: Leave_GN7V-66667 or Leave_GN7V-40866 or Leave_GN7V-41380 or Leave_GN7V-50443 or Leave_GN7V-52622 or Leave_GN7V-61448

126. Leave R GLUTDECARBOX-RXN c (Leave_MNXR95942_c)
   Leave_GLT + Leave_PROTON → Leave_4-AMINO-BUTYRATE + Leave_CARBON-DIOXIDE  (cytosol)
   Genes: Leave_GN7V-47392 or Leave_GN7V-49994 or Leave_GN7V-51444 or Leave_GN7V-55649 or Leave_GN7V-57198 or Leave_GN7V-57590 or Leave_GN7V-59891 or Leave_GN7V-60531 or Leave_GN7V-62013 or Leave_GN7V-63409

127. Leave R GLYCINE--TRNA-LIGASE-RXN c (Leave_MNXR115938_c)
   Leave_ATP + Leave_GLY-tRNAs + Leave_GLY + Leave_PROTON → Leave_AMP + Leave_Charged-GLY-tRNAs + Leave_PPI  (cytosol)
   Genes: Leave_GN7V-50397 or Leave_GN7V-50708 or Leave_GN7V-51187 or Leave_GN7V-58389 or Leave_GN7V-62933

128. Leave R HISTIDINE--TRNA-LIGASE-RXN c (Leave_MNXR115961_c)
   Leave_ATP + Leave_HIS-tRNAs + Leave_HIS + Leave_PROTON → Leave_AMP + Leave_Charged-HIS-tRNAs + Leave_PPI  (cytosol)
   Genes: Leave_GN7V-66765 or Leave_GN7V-43783 or Leave_GN7V-44759 or Leave_GN7V-53710 or Leave_GN7V-60252

129. Leave R ICOSANOYL-COA-SYNTHASE-RXN-NADP c (Leave_ICOSANOYL-COA-SYNTHASE-RXN-NADP_c)
   Leave_MALONYL-COA + 2 Leave_NADPH + 3 Leave_PROTON + Leave_STEAROYL-COA → Leave_CARBON-DIOXIDE + Leave_CO-A + Leave_CPD-9965 + 2 Leave_NADP + Leave_WATER  (cytosol)
   Genes: Leave_GN7V-52410 or Leave_GN7V-64364 or Leave_GN7V-62654 or Leave_GN7V-47295 or Leave_GN7V-63250 or Leave_GN7V-62192 or Leave_GN7V-44162 or Leave_GN7V-48266 or Leave_GN7V-54198 or Leave_GN7V-54131 or Leave_GN7V-40991 or Leave_GN7V-52669 or Leave_GN7V-43123 or Leave_GN7V-52953 or Leave_GN7V-58706

130. Leave R ACETYL-COA-ACETYLTRANSFER-RXN c (Leave_MNXR95194_c)
   2 Leave_ACETYL-COA ⇌ Leave_ACETOACETYL-COA + Leave_CO-A  (cytosol)
   Genes: Leave_GN7V-51440 or Leave_GN7V-48250 or Leave_GN7V-47291 or Leave_GN7V-40728

131. Leave R ATP-CITRATE-PRO-S--LYASE-RXN c (Leave_MNXR95268_c)
   Leave_ATP + Leave_CIT + Leave_CO-A → Leave_ACETYL-COA + Leave_ADP + Leave OXALACETIC ACID + Leave_Pi  (cytosol)
   Genes: Leave_GN7V-40936 or Leave_GN7V-45274 or Leave_GN7V-48631 or Leave_GN7V-53058 or Leave_GN7V-53768 or Leave_GN7V-57385 or Leave_GN7V-58292 or Leave_GN7V-59896 or Leave_GN7V-60578 or Leave_GN7V-62431 or Leave_GN7V-63846

132. Leave R ACETYL-COA-CARBOXYLTRANSFER-RXN c (Leave_MNXR95219_c)
   Leave_ACETYL-COA + Leave_ATP + Leave_HCO3 → Leave_ADP + Leave_MALONYL-COA + Leave_PROTON + Leave_Pi  (cytosol)
   Genes: Leave_GN7V-45360 or Leave_GN7V-61331 or Leave_GN7V-48703 or Leave_GN7V-53174 or Leave_GN7V-42384 or Leave_GN7V-64177 or Leave_GN7V-63156 or Leave_GN7V-44892 or Leave_GN7V-62788 or Leave_GN7V-42756 or Leave_GN7V-54808 or Leave_GN7V-41209 or Leave_GN7V-58839 or Leave_GN7V-46696 or Leave_GN7V-64824 or Leave_GN7V-65108 or Leave_GN7V-66203 or Leave_GN7V-66686 or Leave_GN7V-66858 or Leave_GN7V-66982

133. Leave R ISOLEUCINE--TRNA-LIGASE-RXN c (Leave_MNXR115986_c)
   Leave_ATP + Leave_ILE-tRNAs + Leave_ILE + Leave_PROTON → Leave_AMP + Leave_Charged-ILE-tRNAs + Leave_PPI  (cytosol)
   Genes: Leave_GN7V-48913 or Leave_GN7V-49916 or Leave_GN7V-58753

134. Leave R L-XYLULOSE-REDUCTASE-RXN c (Leave_MNXR151768_c)
   Leave_NADP + Leave_XYLITOL ⇌ Leave_L-XYLULOSE + Leave_NADPH + Leave_PROTON  (cytosol)

135. Leave R LEUCINE--TRNA-LIGASE-RXN c (Leave_MNXR116020_c)
   Leave_ATP + Leave_LEU-tRNAs + Leave_LEU + Leave_PROTON → Leave_AMP + Leave_Charged-LEU-tRNAs + Leave_PPI  (cytosol)
   Genes: Leave_GN7V-41877 or Leave_GN7V-42788 or Leave_GN7V-50485 or Leave_GN7V-62679

136. Leave R LYSINE--TRNA-LIGASE-RXN c (Leave_MNXR116033_c)
   Leave_ATP + Leave_LYS-tRNAs + Leave_LYS + Leave_PROTON → Leave_AMP + Leave_Charged-LYS-tRNAs + Leave_PPI  (cytosol)
   Genes: Leave_GN7V-65711 or Leave_GN7V-42798 or Leave_GN7V-48695 or Leave_GN7V-49581 or Leave_GN7V-52649 or Leave_GN7V-54343 or Leave_GN7V-57604

137. Leave R MANNOSE-6-PHOSPHATE-6-REDUCTASE-RXN c (Leave_MNXR107190_c)
   Leave_MANNOSE-6P + Leave_NADPH + Leave_PROTON → Leave_MANNITOL-1P + Leave_NADP  (cytosol)
   Genes: Leave_GN7V-40862

138. Leave R GLU6PDEHYDROG-RXN c (Leave_MNXR153709_c)
   Leave_GLC-6-P + Leave_NADP → Leave_D-6-P-GLUCONO-DELTA-LACTONE + Leave_NADPH + Leave_PROTON  (cytosol)
   Genes: Leave_GN7V-45131 or Leave_GN7V-46335 or Leave_GN7V-47220 or Leave_GN7V-49684 or Leave_GN7V-53637 or Leave_GN7V-55001 or Leave_GN7V-57152 or Leave_GN7V-60757 or Leave_GN7V-61008 or Leave_GN7V-63790

139. Leave R P-PANTOCYSDECARB-RXN c (Leave_MNXR103098_c)
   Leave_PROTON + Leave_R-4-PHOSPHOPANTOTHENOYL-L-CYSTEINE → Leave_CARBON-DIOXIDE + Leave_PANTETHEINE-P  (cytosol)
   Genes: Leave_GN7V-49661 or Leave_GN7V-49902 or Leave_GN7V-51495 or Leave_GN7V-52287 or Leave_GN7V-53775 or Leave_GN7V-54281 or Leave_GN7V-57339 or Leave_GN7V-58019 or Leave_GN7V-63122

140. Leave R PANTEPADENYLYLTRAN-RXN c (Leave_MNXR95892_c)
   Leave_ATP + Leave_PANTETHEINE-P + Leave_PROTON → Leave_DEPHOSPHO-COA + Leave_PPI  (cytosol)
   Genes: Leave_GN7V-40612 or Leave_GN7V-48889

141. Leave R DEPHOSPHOCOAKIN-RXN c (Leave_MNXR97762_c)
   Leave_ATP + Leave_DEPHOSPHO-COA → Leave_ADP + Leave_CO-A + Leave_PROTON  (cytosol)
   Genes: Leave_GN7V-64202 or Leave_GN7V-46465 or Leave_GN7V-59842

142. Leave R RXN-12359 c (Leave_MNXR117497_c)
   Leave_ATP + Leave_CO-A + Leave_MALONATE → Leave_AMP + Leave_MALONYL-COA + Leave_PPI  (cytosol)

143. Leave R RXN-4703 c (Leave_MNXR110541_c)
   Leave_CPD-4563 + Leave_MALONYL-COA → Leave_CO-A + Leave_CPD-4564  (cytosol)
   Genes: Leave_GN7V-64511 or Leave_GN7V-52132 or Leave_GN7V-45443 or Leave_GN7V-57374 or Leave_GN7V-50962 or Leave_GN7V-50766 or Leave_GN7V-62573 or Leave_GN7V-56563 or Leave_GN7V-50484 or Leave_GN7V-55367 or Leave_GN7V-42965 or Leave_GN7V-41986 or Leave_GN7V-60524 or Leave_GN7V-59261

144. Leave R RXN-2621 c (Leave_MNXR111072_c)
   Leave_CAFFEOYLSHIKIMATE + Leave_CO-A → Leave_CAFFEOYL-COA + Leave_SHIKIMATE  (cytosol)
   Genes: Leave_GN7V-50252 or Leave_GN7V-49506 or Leave_GN7V-42143 or Leave_GN7V-65689 or Leave_GN7V-67106

145. Leave R 2.3.1.133-RXN c (Leave_MNXR107491_c)
   Leave_P-COUMAROYL-COA + Leave_SHIKIMATE → Leave_CO-A + Leave_CPD-412  (cytosol)
   Genes: Leave_GN7V-58092 or Leave_GN7V-57698 or Leave_GN7V-55372 or Leave_GN7V-50370 or Leave_GN7V-43990 or Leave_GN7V-64351 or Leave_GN7V-61876 or Leave_GN7V-49808 or Leave_GN7V-56075 or Leave_GN7V-55278 or Leave_GN7V-60590 or Leave_GN7V-42848 or Leave_GN7V-44519 or Leave_GN7V-53575 or Leave_GN7V-41728 or Leave_GN7V-41140 or Leave_GN7V-52180 or Leave_GN7V-63044 or Leave_GN7V-44942 or Leave_GN7V-56656 or Leave_GN7V-52217 or Leave_GN7V-44461 or Leave_GN7V-56294 or Leave_GN7V-43907 or Leave_GN7V-55858 or Leave_GN7V-49708 or Leave_GN7V-43366 or Leave_GN7V-42892 or Leave_GN7V-54892 or Leave_GN7V-63725 or Leave_GN7V-41725 or Leave_GN7V-47742 or Leave_GN7V-59236 or Leave_GN7V-61678 or Leave_GN7V-40812 or Leave_GN7V-40809 or Leave_GN7V-52789 or Leave_GN7V-52687 or Leave_GN7V-52645 or Leave_GN7V-64695 or Leave_GN7V-65136 or Leave_GN7V-65910

146. Leave R RXN-9673 c (Leave_MNXR153483_c)
   Leave_ATP + Leave_CO-A + Leave LINOLEIC ACID → Leave_AMP + Leave_CPD-18 + Leave_PPI  (cytosol)
   Genes: Leave_GN7V-51331 or Leave_GN7V-48028 or Leave_GN7V-52688 or Leave_GN7V-58343 or Leave_GN7V-57995 or Leave_GN7V-45792 or Leave_GN7V-61015 or Leave_GN7V-61007 or Leave_GN7V-63308 or Leave_GN7V-45248 or Leave_GN7V-40555 or Leave_GN7V-62471 or Leave_GN7V-57004 or Leave_GN7V-61622 or Leave_GN7V-43315 or Leave_GN7V-61192 or Leave_GN7V-48963 or Leave_GN7V-54956 or Leave_GN7V-54676 or Leave_GN7V-60843 or Leave_GN7V-47917 or Leave_GN7V-52733 or Leave_GN7V-46633 or Leave_GN7V-44901 or Leave_GN7V-61534 or Leave_GN7V-40702 or Leave_GN7V-64806

147. Leave R LINOLEOYL-RXN c (Leave_MNXR153475_c)
   Leave_CPD-18 + Leave_WATER → Leave_CO-A + Leave LINOLEIC ACID + Leave_PROTON  (cytosol)
   Genes: Leave_GN7V-55786 or Leave_GN7V-44109

148. Leave R Stearate ACT c (Leave_Stearate_ACT_c)
   Leave_ATP + Leave_CO-A + Leave STEARIC ACID → Leave_AMP + Leave_PPI + Leave_STEAROYL-COA  (cytosol)

149. Leave R PEPDEPHOS-RXN c (Leave_MNXR103371_c)
   Leave_ADP + Leave_PHOSPHO-ENOL-PYRUVATE + Leave_PROTON → Leave_ATP + Leave_PYRUVATE  (cytosol)
   Genes: Leave_GN7V-61371 or Leave_GN7V-45782 or Leave_GN7V-57101 or Leave_GN7V-60279 or Leave_GN7V-62821 or Leave_GN7V-56812 or Leave_GN7V-44387 or Leave_GN7V-55915 or Leave_GN7V-61721 or Leave_GN7V-49766 or Leave_GN7V-59270 or Leave_GN7V-43480 or Leave_GN7V-49119 or Leave_GN7V-61073 or Leave_GN7V-53913 or Leave_GN7V-48333 or Leave_GN7V-42312 or Leave_GN7V-60240 or Leave_GN7V-54240 or Leave_GN7V-53932 or Leave_GN7V-44234 or Leave_GN7V-47703 or Leave_GN7V-59698 or Leave_GN7V-47290 or Leave_GN7V-62456 or Leave_GN7V-41536 or Leave_GN7V-53109 or Leave_GN7V-52693 or Leave_GN7V-46462 or Leave_GN7V-66392 or Leave_GN7V-66640

150. Leave R ALANINE-AMINOTRANSFERASE-RXN c (Leave_MNXR95698_c)
   Leave_2-KETOGLUTARATE + Leave_L-ALPHA-ALANINE ⇌ Leave_GLT + Leave_PYRUVATE  (cytosol)
   Genes: Leave_GN7V-46060 or Leave_GN7V-51425 or Leave_GN7V-59124 or Leave_GN7V-53081 or Leave_GN7V-64082 or Leave_GN7V-42853

151. Leave R RXN-6161 c (Leave_MNXR103379_c)
   Leave_PROTON + Leave_PYRUVATE → Leave_ACETALD + Leave_CARBON-DIOXIDE  (cytosol)

152. Leave R RXN0-3962 c (Leave_MNXR95750_c)
   Leave_ACETALD + Leave_NADP + Leave_WATER → Leave_ACET + Leave_NADPH + 2 Leave_PROTON  (cytosol)

153. Leave R PHENYLALANINE--TRNA-LIGASE-RXN c (Leave_MNXR116123_c)
   Leave_ATP + Leave_PHE-tRNAs + Leave_PHE + Leave_PROTON → Leave_AMP + Leave_Charged-PHE-tRNAs + Leave_PPI  (cytosol)
   Genes: Leave_GN7V-44048 or Leave_GN7V-49842 or Leave_GN7V-52330 or Leave_GN7V-53020 or Leave_GN7V-53098 or Leave_GN7V-53805 or Leave_GN7V-60526 or Leave_GN7V-61170 or Leave_GN7V-63865

154. Leave R PROLINE-MULTI c (Leave_PROLINE-MULTI_c)
   Leave_ATP + Leave_GLT + Leave_NADPH + Leave_PROTON → Leave_ADP + Leave L-GLUTAMATE GAMMA-SEMIALDEHYDE + Leave_NADP + Leave_Pi  (cytosol)

155. Leave R SPONTPRO-RXN c (Leave_MNXR153703_c)
   Leave L-DELTA1-PYRROLINE 5-CARBOXYLATE + Leave_PROTON + Leave_WATER ⇌ Leave L-GLUTAMATE GAMMA-SEMIALDEHYDE  (cytosol)

156. Leave R MALIC-NADP-RXN c (Leave_MNXR101443_c)
   Leave_MAL + Leave_NADP → Leave_CARBON-DIOXIDE + Leave_NADPH + Leave_PYRUVATE  (cytosol)
   Genes: Leave_GN7V-66052 or Leave_GN7V-42245 or Leave_GN7V-44256 or Leave_GN7V-51054 or Leave_GN7V-52713 or Leave_GN7V-53121 or Leave_GN7V-54579 or Leave_GN7V-54855 or Leave_GN7V-56733 or Leave_GN7V-57208 or Leave_GN7V-57420 or Leave_GN7V-58296 or Leave_GN7V-62030 or Leave_GN7V-63610

157. Leave R SERINE--PYRUVATE-AMINOTRANSFERASE-RXN c (Leave_MNXR104504_c)
   Leave_PYRUVATE + Leave_SER ⇌ Leave_L-ALPHA-ALANINE + Leave_OH-PYR  (cytosol)
   Genes: Leave_GN7V-59731 or Leave_GN7V-45255 or Leave_GN7V-56967

158. TSR_L-ALPHA-ALANINE
   0.25 Leave_ATP + Leave_L-ALPHA-ALANINE + 0.25 Root_ATP → 0.25 Leave_ADP + 0.25 Leave_PROTON + 0.25 Leave_Pi + 0.25 Root_ADP + Root_L-ALPHA-ALANINE + 0.25 Root_PROTON + 0.25 Root_Pi  (cytosol)

159. Leave R PYRROLINECARBREDUCT-RXN-NADP c (Leave_PYRROLINECARBREDUCT-RXN-NADP_c)
   Leave L-DELTA1-PYRROLINE 5-CARBOXYLATE + Leave_NADPH + 2 Leave_PROTON → Leave_NADP + Leave_PRO  (cytosol)
   Genes: Leave_GN7V-47126 or Leave_GN7V-56268

160. TSR_PRO
   0.25 Leave_ATP + Leave_PRO + 0.25 Root_ATP → 0.25 Leave_ADP + 0.25 Leave_PROTON + 0.25 Leave_Pi + 0.25 Root_ADP + 0.25 Root_PROTON + Root_PRO + 0.25 Root_Pi  (cytosol)

161. Leave R RIBOFLAVIN-SYN-RXN c (Leave_MNXR146235_c)
   2 Leave_DIMETHYL-D-RIBITYL-LUMAZINE + Leave_PROTON → Leave_AMINO-RIBOSYLAMINO-1H-3H-PYR-DIONE + Leave_RIBOFLAVIN  (cytosol)
   Genes: Leave_GN7V-47520

162. Leave R RIBOFLAVINKIN-RXN c (Leave_MNXR146233_c)
   Leave_ATP + Leave_RIBOFLAVIN → Leave_ADP + Leave_FMN + Leave_PROTON  (cytosol)
   Genes: Leave_GN7V-66200 or Leave_GN7V-43474 or Leave_GN7V-48160 or Leave_GN7V-49717 or Leave_GN7V-52331

163. Leave R RIBOFLAVINSYNDEAM-RXN c (Leave_MNXR97430_c)
   Leave_DIAMINO-OH-PHOSPHORIBOSYLAMINO-PYR + Leave_PROTON + Leave_WATER → Leave_AMMONIUM + Leave_CPD-602  (cytosol)
   Genes: Leave_GN7V-53103 or Leave_GN7V-55057

164. Leave R RIBOFLAVINSYNREDUC-RXN c (Leave_MNXR95898_c)
   Leave_CPD-602 + Leave_NADPH + Leave_PROTON → Leave_CPD-1086 + Leave_NADP  (cytosol)
   Genes: Leave_GN7V-58097 or Leave_GN7V-55881

165. Leave R RIBOPHOSPHAT-RXN c (Leave_MNXR96145_c)
   Leave_CPD-1086 + Leave_WATER → Leave_AMINO-RIBOSYLAMINO-1H-3H-PYR-DIONE + Leave_Pi  (cytosol)

166. Leave R LUMAZINESYN-RXN c (Leave_MNXR151180_c)
   Leave_AMINO-RIBOSYLAMINO-1H-3H-PYR-DIONE + Leave_DIHYDROXY-BUTANONE-P → Leave_DIMETHYL-D-RIBITYL-LUMAZINE + Leave_PROTON + Leave_Pi + 2 Leave_WATER  (cytosol)
   Genes: Leave_GN7V-53471

167. Leave R RXN-1101 c (Leave_MNXR107089_c)
   Leave_NADPH + Leave_P-COUMAROYL-COA + Leave_PROTON → Leave_CO-A + Leave_COUMARALDEHYDE + Leave_NADP  (cytosol)

168. Leave R RXN-1102 c (Leave_MNXR111074_c)
   Leave_COUMARALDEHYDE + Leave_NADPH + Leave_PROTON → Leave_COUMARYL-ALCOHOL + Leave_NADP  (cytosol)

169. Leave R METHYLENETHFDEHYDROG-NADP-RXN c (Leave_MNXR116057_c)
   Leave_METHYLENE-THF + Leave_NADP → Leave_5-10-METHENYL-THF + Leave_NADPH  (cytosol)
   Genes: Leave_GN7V-54231 or Leave_GN7V-63140 or Leave_GN7V-48615 or Leave_GN7V-54620 or Leave_GN7V-60292 or Leave_GN7V-53465 or Leave_GN7V-47234 or Leave_GN7V-53150

170. Leave R METHENYLTHFCYCLOHYDRO-RXN c (Leave_MNXR116053_c)
   Leave_5-10-METHENYL-THF + Leave_WATER → Leave_10-FORMYL-THF + Leave_PROTON  (cytosol)
   Genes: Leave_GN7V-63140 or Leave_GN7V-60292 or Leave_GN7V-54620 or Leave_GN7V-54231 or Leave_GN7V-53465 or Leave_GN7V-53150 or Leave_GN7V-48615 or Leave_GN7V-47234 or Leave_GN7V-47234 or Leave_GN7V-48615 or Leave_GN7V-53150 or Leave_GN7V-53465 or Leave_GN7V-54231 or Leave_GN7V-54620 or Leave_GN7V-60292 or Leave_GN7V-63140

171. Leave R RXN-1103 c (Leave_MNXR116661_c)
   Leave_COUMARATE + Leave_NADPH + Leave_OXYGEN-MOLECULE + Leave_PROTON → Leave_CPD-676 + Leave_NADP + Leave_WATER  (cytosol)

172. Leave R AMINOBUTDEHYDROG-RXN c (Leave_MNXR95191_c)
   Leave_4-AMINO-BUTYRALDEHYDE + Leave_NAD + Leave_WATER → Leave_4-AMINO-BUTYRATE + Leave_NADH + 2 Leave_PROTON  (cytosol)
   Genes: Leave_GN7V-64493 or Leave_GN7V-50376 or Leave_GN7V-48797

173. Leave R RXN-7979-NAD c (Leave_RXN-7979-NAD_c)
   Leave_CPD1F-131 + Leave_NADH + Leave_OXYGEN-MOLECULE + Leave_PROTON → Leave_CPD1F-133 + Leave_NAD + Leave_WATER  (cytosol)
   Genes: Leave_GN7V-65084 or Leave_GN7V-65254 or Leave_GN7V-40637 or Leave_GN7V-42136 or Leave_GN7V-52084 or Leave_GN7V-52462 or Leave_GN7V-52835 or Leave_GN7V-55112 or Leave_GN7V-55376 or Leave_GN7V-55781 or Leave_GN7V-59812 or Leave_GN7V-62904 or Leave_GN7V-64166

174. Leave R APYRASE-RXN c (Leave_MNXR96128_c)
   Leave_ATP + 2 Leave_WATER → Leave_AMP + 2 Leave_PROTON + 2 Leave_Pi  (cytosol)
   Genes: Leave_GN7V-45860 or Leave_GN7V-61299 or Leave_GN7V-61016 or Leave_GN7V-63180 or Leave_GN7V-52817 or Leave_GN7V-43746 or Leave_GN7V-52917

175. Leave R RXN-1106 c (Leave_MNXR107366_c)
   Leave_FERULOYL-COA + Leave_NADPH + Leave_PROTON → Leave_CO-A + Leave_CONIFERYL-ALDEHYDE + Leave_NADP  (cytosol)
   Genes: Leave_GN7V-64188

176. Leave R RXN-6382-NADP c (Leave_RXN-6382-NADP_c)
   Leave_CPD-6082 + Leave_NADP + Leave_WATER → Leave_B-ALANINE + Leave_NADPH + 2 Leave_PROTON  (cytosol)

177. Leave R RXN-1125 c (Leave_MNXR108526_c)
   Leave_NADPH + Leave_PROTON + Leave_SINAPALDEHYDE → Leave_NADP + Leave_SINAPYL-ALCOHOL  (cytosol)

178. Leave R RXN-8772 c (Leave_MNXR107158_c)
   Leave_L-ARABINOSE + Leave_NADPH + Leave_PROTON ⇌ Leave_L-ARABITOL + Leave_NADP  (cytosol)

179. Leave R RXN-8773 c (Leave_MNXR146763_c)
   Leave_NADP + Leave_XYLITOL ⇌ Leave_D-Xylopyranose + Leave_NADPH + Leave_PROTON  (cytosol)

180. Leave R RXN-1142 c (Leave_MNXR149633_c)
   Leave_CONIFERYL-ALDEHYDE + Leave_NADPH + Leave_OXYGEN-MOLECULE + Leave_PROTON → Leave_5-HYDROXY-CONIFERALDEHYDE + Leave_NADP + Leave_WATER  (cytosol)
   Genes: Leave_GN7V-58822 or Leave_GN7V-50977 or Leave_GN7V-59826 or Leave_GN7V-62059 or Leave_GN7V-51657 or Leave_GN7V-62403 or Leave_GN7V-55351 or Leave_GN7V-53872 or Leave_GN7V-49962 or Leave_GN7V-50513

181. Leave R ASNSYNB-RXN c (Leave_MNXR153021_c)
   Leave_ATP + Leave_GLN + Leave_L-ASPARTATE + Leave_WATER → Leave_AMP + Leave_ASN + Leave_GLT + Leave_PPI + Leave_PROTON  (cytosol)
   Genes: Leave_GN7V-64627 or Leave_GN7V-65032 or Leave_GN7V-45656 or Leave_GN7V-47939 or Leave_GN7V-52289 or Leave_GN7V-53237 or Leave_GN7V-56809 or Leave_GN7V-60301 or Leave_GN7V-62859

182. TSR_ASN
   Leave_ASN + 0.25 Leave_ATP + 0.25 Root_ATP → 0.25 Leave_ADP + 0.25 Leave_PROTON + 0.25 Leave_Pi + 0.25 Root_ADP + Root_ASN + 0.25 Root_PROTON + 0.25 Root_Pi  (cytosol)

183. Leave R RXN-11654 c (Leave_RXN-11654_c)
   Leave_CONIFERYL-ALDEHYDE + Leave_NADPH + Leave_PROTON → Leave_CONIFERYL-ALCOHOL + Leave_NADP  (cytosol)
   Genes: Leave_GN7V-46431 or Leave_GN7V-62970 or Leave_GN7V-55687 or Leave_GN7V-54735 or Leave_GN7V-54384 or Leave_GN7V-41932

184. Leave R RXN-9952 c (Leave_MNXR100389_c)
   Leave_CPD-2961 + Leave_NADP → Leave_CARBON-DIOXIDE + Leave_NADPH + Leave_RIBULOSE-5P  (cytosol)
   Genes: Leave_GN7V-49806 or Leave_GN7V-62523 or Leave_GN7V-52307 or Leave_GN7V-43181 or Leave_GN7V-41617

185. Leave R DIOHBUTANONEPSYN-RXN c (Leave_MNXR97178_c)
   Leave_RIBULOSE-5P → Leave_DIHYDROXY-BUTANONE-P + Leave_FORMATE + Leave_PROTON  (cytosol)
   Genes: Leave_GN7V-48339 or Leave_GN7V-48704 or Leave_GN7V-59525 or Leave_GN7V-44009 or Leave_GN7V-46614 or Leave_GN7V-64257 or Leave_GN7V-63317

186. Leave R RXN-13185 c (Leave_MNXR140310_c)
   2 Leave_ASCORBATE + Leave_CPD1F-133 + 2 Leave_PROTON → Leave_CPD1F-130 + 2 Leave_L-DEHYDRO-ASCORBATE + 2 Leave_WATER  (cytosol)
   Genes: Leave_GN7V-65985 or Leave_GN7V-66458 or Leave_GN7V-49579 or Leave_GN7V-62943

187. Leave R DCTP-PYROPHOSPHATASE-RXN c (Leave_MNXR97203_c)
   Leave_DCTP + Leave_WATER → Leave_DCMP + Leave_PPI + Leave_PROTON  (cytosol)
   Genes: Leave_GN7V-66866 or Leave_GN7V-48490 or Leave_GN7V-50999 or Leave_GN7V-53381 or Leave_GN7V-57829 or Leave_GN7V-58275 or Leave_GN7V-60236 or Leave_GN7V-61116

188. Leave R RXN-13193-NADP c (Leave_RXN-13193-NADP_c)
   Leave_CPD1F-130 + 2 Leave_NADPH + 2 Leave_OXYGEN-MOLECULE + 2 Leave_PROTON → Leave_CPD1F-133 + 2 Leave_NADP + 2 Leave_WATER  (cytosol)
   Genes: Leave_GN7V-65084 or Leave_GN7V-65254 or Leave_GN7V-64166 or Leave_GN7V-55112 or Leave_GN7V-52835 or Leave_GN7V-40637 or Leave_GN7V-42136 or Leave_GN7V-52084 or Leave_GN7V-52462 or Leave_GN7V-55376 or Leave_GN7V-55781 or Leave_GN7V-59812 or Leave_GN7V-62904

189. Leave R DUTP-PYROP-RXN c (Leave_MNXR97822_c)
   Leave_DUTP + Leave_WATER → Leave_DUMP + Leave_PPI + Leave_PROTON  (cytosol)
   Genes: Leave_GN7V-45724 or Leave_GN7V-64092

190. Leave R RXN-15123 c (Leave_MNXR114398_c)
   Leave_CPD-16013 + Leave_PROTON + Leave_WATER → Leave_2-OXOBUTANOATE + Leave_AMMONIUM  (cytosol)

191. Leave R RXN-15127 c (Leave_MNXR114399_c)
   Leave_CPD-16015 + Leave_PROTON + Leave_WATER → Leave_AMMONIUM + Leave_PYRUVATE  (cytosol)
   Genes: Leave_GN7V-64685 or Leave_GN7V-65708 or Leave_GN7V-65952 or Leave_GN7V-66224

192. Leave R RXN-2581 c (Leave_MNXR149637_c)
   Leave_CPD-412 + Leave_NADPH + Leave_OXYGEN-MOLECULE + Leave_PROTON → Leave_CAFFEOYLSHIKIMATE + Leave_NADP + Leave_WATER  (cytosol)

193. Leave R F16BDEPHOS-RXN c (Leave_MNXR153098_c)
   Leave_FRUCTOSE-16-DIPHOSPHATE + Leave_WATER → Leave_FRUCTOSE-6P + Leave_Pi  (cytosol)
   Genes: Leave_GN7V-43841 or Leave_GN7V-49780 or Leave_GN7V-49814 or Leave_GN7V-52888 or Leave_GN7V-54730 or Leave_GN7V-62771 or Leave_GN7V-62893 or Leave_GN7V-63361 or Leave_GN7V-63932

194. Leave R 6PFRUCTPHOS-RXN c (Leave_MNXR145952_c)
   Leave_ATP + Leave_FRUCTOSE-6P → Leave_ADP + Leave_FRUCTOSE-16-DIPHOSPHATE + Leave_PROTON  (cytosol)
   Genes: Leave_GN7V-65207 or Leave_GN7V-65792 or Leave_GN7V-66059 or Leave_GN7V-66538 or Leave_GN7V-66593 or Leave_GN7V-66703 or Leave_GN7V-42242 or Leave_GN7V-44356 or Leave_GN7V-45920 or Leave_GN7V-46025 or Leave_GN7V-46497 or Leave_GN7V-46717 or Leave_GN7V-47824 or Leave_GN7V-48632 or Leave_GN7V-50393 or Leave_GN7V-52061 or Leave_GN7V-52451 or Leave_GN7V-52576 or Leave_GN7V-52637 or Leave_GN7V-55844 or Leave_GN7V-56956 or Leave_GN7V-58595 or Leave_GN7V-62507

195. Leave R RXN-3521 c (Leave_MNXR139712_c)
   2 Leave_ASCORBATE + Leave_HYDROGEN-PEROXIDE + 2 Leave_PROTON → 2 Leave_CPD-318 + 2 Leave_WATER  (cytosol)
   Genes: Leave_GN7V-64993 or Leave_GN7V-66229 or Leave_GN7V-66646 or Leave_GN7V-66899 or Leave_GN7V-67004 or Leave_GN7V-41364 or Leave_GN7V-41889 or Leave_GN7V-44035 or Leave_GN7V-46867 or Leave_GN7V-51371 or Leave_GN7V-51428 or Leave_GN7V-51969 or Leave_GN7V-53242 or Leave_GN7V-56637 or Leave_GN7V-57833 or Leave_GN7V-59729 or Leave_GN7V-61834 or Leave_GN7V-63811

196. Leave R RXN-3522 c (Leave_RXN-3522_c)
   2 Leave_CPD-318 + Leave_NADPH → 2 Leave_ASCORBATE + Leave_NADP + Leave_PROTON  (cytosol)
   Genes: Leave_GN7V-44811 or Leave_GN7V-50498

197. Leave R RXN-15598 c (Leave_MNXR140566_c)
   Leave_ASCORBATE + Leave_IRON(III) → Leave_CPD-318 + Leave_IRON(II)  (cytosol)
   Genes: Leave_GN7V-64707 or Leave_GN7V-64928 or Leave_GN7V-65229 or Leave_GN7V-65497 or Leave_GN7V-65854 or Leave_GN7V-65857 or Leave_GN7V-66020 or Leave_GN7V-66801 or Leave_GN7V-67016 or Leave_GN7V-67167 or Leave_GN7V-67188

198. Leave R RXN-12541 c (Leave_MNXR117620_c)
   2 Leave_IRON(II) + 2 Leave_OXYGEN-MOLECULE → 2 Leave_IRON(III) + 2 Leave_SUPER-OXIDE  (cytosol)

199. Leave R SUPEROX-DISMUT-RXN c (Leave_MNXR104498_c)
   2 Leave_PROTON + 2 Leave_SUPER-OXIDE → Leave_HYDROGEN-PEROXIDE + Leave_OXYGEN-MOLECULE  (cytosol)
   Genes: Leave_GN7V-44609 or Leave_GN7V-45494 or Leave_GN7V-46596 or Leave_GN7V-47450 or Leave_GN7V-48220 or Leave_GN7V-53680 or Leave_GN7V-56310 or Leave_GN7V-56419 or Leave_GN7V-58175 or Leave_GN7V-59212 or Leave_GN7V-60028 or Leave_GN7V-60793 or Leave_GN7V-63353

200. Leave R FESGSHTHIO-RXN c (Leave_MNXR115876_c)
   Leave_CPD-11281 + Leave_OXYGEN-MOLECULE + Leave_WATER → Leave_GLUTATHIONE + 2 Leave_PROTON + Leave_SO3  (cytosol)
   Genes: Leave_GN7V-55258 or Leave_GN7V-50524

201. Leave R RXN-3541 c (Leave_MNXR140743_c)
   4 Leave_ASCORBATE + Leave_OXYGEN-MOLECULE + 4 Leave_PROTON → 4 Leave_CPD-318 + 2 Leave_WATER  (cytosol)
   Genes: Leave_GN7V-57447 or Leave_GN7V-64865 or Leave_GN7V-65132 or Leave_GN7V-65763 or Leave_GN7V-67081 or Leave_GN7V-41165 or Leave_GN7V-43327 or Leave_GN7V-44413 or Leave_GN7V-44943 or Leave_GN7V-46078 or Leave_GN7V-46284 or Leave_GN7V-46719 or Leave_GN7V-46888 or Leave_GN7V-47961 or Leave_GN7V-48323 or Leave_GN7V-50015 or Leave_GN7V-50126 or Leave_GN7V-50339 or Leave_GN7V-50827 or Leave_GN7V-51494 or Leave_GN7V-54886 or Leave_GN7V-56941 or Leave_GN7V-57451 or Leave_GN7V-58255 or Leave_GN7V-58366 or Leave_GN7V-58802 or Leave_GN7V-59112 or Leave_GN7V-59662 or Leave_GN7V-60330 or Leave_GN7V-61726 or Leave_GN7V-62304

202. Leave R FUMHYDR-RXN c (Leave_MNXR99705_c)
   Leave_FUM + Leave_WATER → Leave_MAL  (cytosol)
   Genes: Leave_GN7V-66579 or Leave_GN7V-57502 or Leave_GN7V-60779 or Leave_GN7V-63142

203. Leave R GLUCOSE-6-PHOSPHATASE-RXN c (Leave_GLUCOSE-6-PHOSPHATASE-RXN_c)
   Leave_GLC-6-P + Leave_WATER → Leave_GLC + Leave_Pi  (cytosol)
   Genes: Leave_GN7V-42958

204. Leave R ALDOSE-1-EPIMERASE-RXN c (Leave_MNXR107082_c)
   Leave_ALPHA-GLUCOSE ⇌ Leave_GLC  (cytosol)
   Genes: Leave_GN7V-45980 or Leave_GN7V-45849 or Leave_GN7V-51746 or Leave_GN7V-45616 or Leave_GN7V-61396 or Leave_GN7V-50779 or Leave_GN7V-56849 or Leave_GN7V-44663 or Leave_GN7V-47563 or Leave_GN7V-51415 or Leave_GN7V-42235

205. Leave R GLUCISOM-RXN c (Leave_MNXR146757_c)
   Leave_GLC ⇌ Leave_FRU  (cytosol)

206. Leave R SUCROSE-SYNTHASE-RXN c (Leave_MNXR144168_c)
   Leave_FRU + Leave_UDP-GLUCOSE ⇌ Leave_PROTON + Leave_SUCROSE + Leave_UDP  (cytosol)
   Genes: Leave_GN7V-40536 or Leave_GN7V-45788 or Leave_GN7V-52256 or Leave_GN7V-53194 or Leave_GN7V-56389 or Leave_GN7V-58245 or Leave_GN7V-60190 or Leave_GN7V-60612 or Leave_GN7V-60904

207. Leave R 2.4.1.82-RXN c (Leave_MNXR152909_c)
   Leave_CPD-458 + Leave_SUCROSE → Leave_CPD-1099 + Leave_MYO-INOSITOL  (cytosol)
   Genes: Leave_GN7V-44713 or Leave_GN7V-56735 or Leave_GN7V-58657 or Leave_GN7V-54089 or Leave_GN7V-56545 or Leave_GN7V-55550 or Leave_GN7V-48268 or Leave_GN7V-53410 or Leave_GN7V-48532 or Leave_GN7V-53469 or Leave_GN7V-52423 or Leave_GN7V-60720 or Leave_GN7V-58740

208. Leave R 2.4.1.123-RXN c (Leave_MNXR145276_c)
   Leave_CPD-14553 + Leave_MYO-INOSITOL → Leave_CPD-458 + Leave_PROTON + Leave_UDP  (cytosol)
   Genes: Leave_GN7V-41491 or Leave_GN7V-54639 or Leave_GN7V-56099 or Leave_GN7V-57058 or Leave_GN7V-58483 or Leave_GN7V-62267 or Leave_G-9692

209. Leave R UDPKIN-RXN c (Leave_MNXR101935_c)
   Leave_ATP + Leave_UDP → Leave_ADP + Leave_UTP  (cytosol)
   Genes: Leave_GN7V-52215 or Leave_GN7V-45814 or Leave_GN7V-63860 or Leave_GN7V-56959

210. Leave R RXN-7401 c (Leave_MNXR151320_c)
   Leave_CPD-1825 + Leave_PROTON + Leave_UTP → Leave_CPD-12513 + Leave_PPI  (cytosol)
   Genes: Leave_GN7V-61156 or Leave_GN7V-58655

211. Leave R UDP-ARABINOSE-4-EPIMERASE-RXN c (Leave_MNXR151394_c)
   Leave_CPD-12513 ⇌ Leave_UDP-D-XYLOSE  (cytosol)
   Genes: Leave_GN7V-51861 or Leave_GN7V-44486 or Leave_GN7V-48770 or Leave_GN7V-63619 or Leave_GN7V-53848 or Leave_GN7V-48594 or Leave_GN7V-64964

212. Leave R RXN-9104 c (Leave_RXN-9104_c)
   Leave_UDP-D-XYLOSE → Leave_PROTON + Leave_UDP + Leave_XYLAN  (cytosol)
   Genes: Leave_GN7V-45341 or Leave_GN7V-44736 or Leave_GN7V-60189 or Leave_GN7V-44189 or Leave_GN7V-56954 or Leave_GN7V-61783 or Leave_GN7V-51438 or Leave_GN7V-59602 or Leave_GN7V-50637 or Leave_GN7V-53323 or Leave_GN7V-52832 or Leave_GN7V-45176 or Leave_GN7V-44174 or Leave_GN7V-64639 or Leave_GN7V-64750 or Leave_GN7V-64851 or Leave_GN7V-65515 or Leave_GN7V-65524 or Leave_GN7V-66314 or Leave_GN7V-66429 or Leave_GN7V-66550 or Leave_GN7V-66721 or Leave_GN7V-66723 or Leave_GN7V-67063 or Leave_GN7V-47195

213. Leave R UDPREDUCT-RXN c (Leave_MNXR146334_c)
   Leave_Red-Thioredoxin + Leave_UDP → Leave_DUDP + Leave_Ox-Thioredoxin + Leave_WATER  (cytosol)

214. Leave R THIOREDOXIN-REDUCT-NADPH-RXN c (Leave_MNXR146528_c)
   Leave_NADPH + Leave_Ox-Thioredoxin + Leave_PROTON → Leave_NADP + Leave_Red-Thioredoxin  (cytosol)
   Genes: Leave_GN7V-64635 or Leave_GN7V-64636 or Leave_GN7V-64666 or Leave_GN7V-64676 or Leave_GN7V-64686 or Leave_GN7V-64719 or Leave_GN7V-64796 or Leave_GN7V-64841 or Leave_GN7V-64945 or Leave_GN7V-64950 or Leave_GN7V-64988 or Leave_GN7V-65030 or Leave_GN7V-65094 or Leave_GN7V-65101 or Leave_GN7V-65148 or Leave_GN7V-65172 or Leave_GN7V-65214 or Leave_GN7V-65273 or Leave_GN7V-65547 or Leave_GN7V-65633 or Leave_GN7V-65636 or Leave_GN7V-65643 or Leave_GN7V-65802 or Leave_GN7V-65932 or Leave_GN7V-66185 or Leave_GN7V-66237 or Leave_GN7V-66247 or Leave_GN7V-66304 or Leave_GN7V-66342 or Leave_GN7V-66343 or Leave_GN7V-66425 or Leave_GN7V-66467 or Leave_GN7V-66568 or Leave_GN7V-66581 or Leave_GN7V-66756 or Leave_GN7V-66969 or Leave_GN7V-66972 or Leave_GN7V-66975 or Leave_GN7V-66977 or Leave_GN7V-66980 or Leave_GN7V-67137 or Leave_GN7V-67183 or Leave_GN7V-67243 or Leave_GN7V-67259 or Leave_GN7V-67285 or Leave_GN7V-49442 or Leave_GN7V-55616 or Leave_GN7V-58351 or Leave_GN7V-63644 or Leave_GN7V-64289

215. Leave R CDPREDUCT-RXN c (Leave_MNXR146328_c)
   Leave_CDP + Leave_Red-Thioredoxin → Leave_DCDP + Leave_Ox-Thioredoxin + Leave_WATER  (cytosol)

216. Leave R GLUTAMIN-RXN c (Leave_MNXR100030_c)
   Leave_GLN + Leave_WATER → Leave_AMMONIUM + Leave_GLT  (cytosol)
   Genes: Leave_GN7V-62829 or Leave_GN7V-62090 or Leave_GN7V-61857 or Leave_GN7V-43205 or Leave_GN7V-64537 or Leave_GN7V-64627 or Leave_GN7V-65032 or Leave_GN7V-65751 or Leave_GN7V-65991 or Leave_GN7V-41274 or Leave_GN7V-42050 or Leave_GN7V-43803 or Leave_GN7V-44377 or Leave_GN7V-45656 or Leave_GN7V-46118 or Leave_GN7V-47631 or Leave_GN7V-47785 or Leave_GN7V-47939 or Leave_GN7V-48118 or Leave_GN7V-49924 or Leave_GN7V-52289 or Leave_GN7V-53237 or Leave_GN7V-56809 or Leave_GN7V-60301 or Leave_GN7V-62859

217. Leave R ASPAMINOTRANS-RXN c (Leave_MNXR96079_c)
   Leave_2-KETOGLUTARATE + Leave_L-ASPARTATE ⇌ Leave_GLT + Leave OXALACETIC ACID  (cytosol)
   Genes: Leave_GN7V-55492 or Leave_GN7V-63780 or Leave_GN7V-48344 or Leave_GN7V-50509 or Leave_GN7V-62172 or Leave_GN7V-48800 or Leave_GN7V-43846 or Leave_GN7V-49869 or Leave_GN7V-49377 or Leave_GN7V-47897 or Leave_GN7V-47759 or Leave_GN7V-47635 or Leave_GN7V-61625 or Leave_GN7V-50050 or Leave_GN7V-42854 or Leave_GN7V-64674

218. Leave R BRANCHED-CHAINAMINOTRANSFERVAL-RXN c (Leave_MNXR96230_c)
   Leave_2-KETOGLUTARATE + Leave_VAL ⇌ Leave_2-KETO-ISOVALERATE + Leave_GLT  (cytosol)
   Genes: Leave_GN7V-55135 or Leave_GN7V-61045

219. TSR_GLT
   0.25 Leave_ATP + Leave_GLT + 0.25 Root_ATP → 0.25 Leave_ADP + 0.25 Leave_PROTON + 0.25 Leave_Pi + 0.25 Root_ADP + Root_GLT + 0.25 Root_PROTON + 0.25 Root_Pi  (cytosol)

220. Leave R RXN-5461 c (Leave_RXN-5461_c)
   Leave_DTDP-DEOH-DEOXY-GLUCOSE + Leave_NADPH + Leave_PROTON → Leave_DTDP-RHAMNOSE + Leave_NADP  (cytosol)
   Genes: Leave_GN7V-50085 or Leave_GN7V-49040 or Leave_GN7V-63844

221. Leave R DTDPRHAMSYNTHMULTI-RXN c (Leave_DTDPRHAMSYNTHMULTI-RXN_c)
   Leave_DTDP-RHAMNOSE + Leave_NAD → Leave_DTDP-DEOH-DEOXY-GLUCOSE + Leave_NADH + Leave_PROTON  (cytosol)
   Genes: Leave_GN7V-50085 or Leave_GN7V-49040 or Leave_GN7V-63844

222. Leave R RXN-5481 c (Leave_MNXR151311_c)
   Leave_CPD-663 + Leave_NADPH + Leave_PROTON → Leave_NADP + Leave_UDP-L-RHAMNOSE  (cytosol)
   Genes: Leave_GN7V-50085 or Leave_GN7V-49040 or Leave_GN7V-63844

223. Leave R RXN-7978-NADP c (Leave_RXN-7978-NADP_c)
   Leave_CPD1F-130 + Leave_NADPH + Leave_OXYGEN-MOLECULE + Leave_PROTON → Leave_CPD1F-131 + Leave_NADP + Leave_WATER  (cytosol)
   Genes: Leave_GN7V-65084 or Leave_GN7V-65254 or Leave_GN7V-40637 or Leave_GN7V-42136 or Leave_GN7V-52084 or Leave_GN7V-52462 or Leave_GN7V-52835 or Leave_GN7V-55112 or Leave_GN7V-55376 or Leave_GN7V-55781 or Leave_GN7V-59812 or Leave_GN7V-62904 or Leave_GN7V-64166

224. Leave R GTP-CYCLOHYDRO-II-RXN c (Leave_MNXR100454_c)
   Leave_GTP + 3 Leave_WATER → Leave_DIAMINO-OH-PHOSPHORIBOSYLAMINO-PYR + Leave_FORMATE + Leave_PPI + 2 Leave_PROTON  (cytosol)
   Genes: Leave_GN7V-44103 or Leave_GN7V-44009 or Leave_GN7V-46614 or Leave_GN7V-48339 or Leave_GN7V-48704 or Leave_GN7V-59525 or Leave_GN7V-63317 or Leave_GN7V-64257

225. Leave R RXN-7979-NADP c (Leave_RXN-7979-NADP_c)
   Leave_CPD1F-131 + Leave_NADPH + Leave_OXYGEN-MOLECULE + Leave_PROTON → Leave_CPD1F-133 + Leave_NADP + Leave_WATER  (cytosol)
   Genes: Leave_GN7V-65084 or Leave_GN7V-65254 or Leave_GN7V-40637 or Leave_GN7V-42136 or Leave_GN7V-52084 or Leave_GN7V-52462 or Leave_GN7V-52835 or Leave_GN7V-55112 or Leave_GN7V-55376 or Leave_GN7V-55781 or Leave_GN7V-59812 or Leave_GN7V-62904 or Leave_GN7V-64166

226. Leave R HYDROXYMETHYLGLUTARYL-COA-SYNTHASE-RXN c (Leave_MNXR145222_c)
   Leave_ACETOACETYL-COA + Leave_ACETYL-COA + Leave_WATER → Leave_3-HYDROXY-3-METHYL-GLUTARYL-COA + Leave_CO-A + Leave_PROTON  (cytosol)
   Genes: Leave_GN7V-65369 or Leave_GN7V-40939 or Leave_GN7V-46547 or Leave_GN7V-52676 or Leave_GN7V-54948 or Leave_GN7V-55225 or Leave_GN7V-55817

227. Leave R HYDROXYMETHYLGLUTARYL-COA-LYASE-RXN c (Leave_MNXR145224_c)
   Leave_3-HYDROXY-3-METHYL-GLUTARYL-COA → Leave_3-KETOBUTYRATE + Leave_ACETYL-COA  (cytosol)
   Genes: Leave_GN7V-45265 or Leave_GN7V-53645 or Leave_GN7V-56523 or Leave_GN7V-61095 or Leave_GN7V-62477

228. Leave R SERINE-O-ACETTRAN-RXN c (Leave_MNXR104275_c)
   Leave_ACETYL-COA + Leave_SER → Leave_ACETYLSERINE + Leave_CO-A  (cytosol)
   Genes: Leave_GN7V-44308 or Leave_GN7V-44907 or Leave_GN7V-51161 or Leave_GN7V-52357 or Leave_GN7V-53129 or Leave_GN7V-54891 or Leave_GN7V-55149 or Leave_GN7V-57443 or Leave_GN7V-62125 or Leave_GN7V-63283 or Leave_GN7V-63617 or Leave_GN7V-63880

229. Leave R ACSERLY-RXN c (Leave_MNXR97007_c)
   Leave_ACETYLSERINE + Leave_HS → Leave_ACET + Leave_CYS + Leave_PROTON  (cytosol)
   Genes: Leave_GN7V-50667 or Leave_GN7V-42479 or Leave_GN7V-51730 or Leave_GN7V-63511 or Leave_GN7V-57535 or Leave_GN7V-44668 or Leave_GN7V-56155 or Leave_GN7V-49692 or Leave_GN7V-42488 or Leave_GN7V-63010 or Leave_GN7V-52588 or Leave_GN7V-63498 or Leave_GN7V-47216 or Leave_GN7V-42587 or Leave_GN7V-47574 or Leave_GN7V-54571 or Leave_GN7V-56201 or Leave_GN7V-48837 or Leave_GN7V-58988

230. Leave R RXN0-1483 c (Leave_MNXR99561_c)
   4 Leave_IRON(II) + Leave_OXYGEN-MOLECULE + 4 Leave_PROTON → 4 Leave_IRON(III) + 2 Leave_WATER  (cytosol)
   Genes: Leave_GN7V-41591 or Leave_GN7V-43350 or Leave_GN7V-43379 or Leave_GN7V-45771 or Leave_GN7V-49568 or Leave_GN7V-51568 or Leave_GN7V-53833 or Leave_GN7V-54857 or Leave_GN7V-55031 or Leave_GN7V-55789 or Leave_GN7V-56301 or Leave_GN7V-59599 or Leave_GN7V-63976 or Leave_GN7V-64348

231. Leave R MANNITOL-1-PHOSPHATASE-RXN c (Leave_MNXR107343_c)
   Leave_MANNITOL-1P + Leave_WATER → Leave_MANNITOL + Leave_Pi  (cytosol)

232. Leave R MANNPGUANYLTRANGDP-RXN c (Leave_MNXR145514_c)
   Leave_GDP-MANNOSE + Leave_Pi → Leave_GDP + Leave_MANNOSE-1P + Leave_PROTON  (cytosol)
   Genes: Leave_GN7V-64368 or Leave_GN7V-42813 or Leave_GN7V-51872 or Leave_GN7V-60188 or Leave_GN7V-53871 or Leave_GN7V-53190

233. Leave R RXN0-300 c (Leave_MNXR100336_c)
   Leave_NADPH + Leave_OH-PYR + Leave_PROTON → Leave_GLYCERATE + Leave_NADP  (cytosol)
   Genes: Leave_GN7V-45870

234. Leave R SAMDECARB-RXN c (Leave_MNXR95455_c)
   Leave_PROTON + Leave_S-ADENOSYLMETHIONINE → Leave_CARBON-DIOXIDE + Leave_S-ADENOSYLMETHIONINAMINE  (cytosol)
   Genes: Leave_GN7V-40680 or Leave_GN7V-43102 or Leave_GN7V-54396 or Leave_GN7V-55877 or Leave_GN7V-56029 or Leave_GN7V-57214 or Leave_GN7V-57909 or Leave_GN7V-61051 or Leave_GN7V-63098

235. Leave R SPERMIDINESYN-RXN c (Leave_MNXR95860_c)
   Leave_PUTRESCINE + Leave_S-ADENOSYLMETHIONINAMINE → Leave_5-METHYLTHIOADENOSINE + Leave_PROTON + Leave_SPERMIDINE  (cytosol)
   Genes: Leave_GN7V-65308 or Leave_GN7V-65683 or Leave_GN7V-41413 or Leave_GN7V-42307 or Leave_GN7V-42559 or Leave_GN7V-44195 or Leave_GN7V-48090 or Leave_GN7V-48134 or Leave_GN7V-49302 or Leave_GN7V-51363 or Leave_GN7V-52730 or Leave_GN7V-53492 or Leave_GN7V-56283 or Leave_GN7V-57492 or Leave_GN7V-58551 or Leave_GN7V-62656

236. Leave R RXN-12089 c (Leave_MNXR112523_c)
   Leave_OXYGEN-MOLECULE + Leave_SPERMIDINE + Leave_WATER → Leave_CPD-6082 + Leave_HYDROGEN-PEROXIDE + Leave_PUTRESCINE  (cytosol)
   Genes: Leave_GN7V-57491 or Leave_GN7V-57836 or Leave_GN7V-59157 or Leave_GN7V-56338 or Leave_GN7V-44932 or Leave_GN7V-43756 or Leave_GN7V-49764 or Leave_GN7V-60976 or Leave_GN7V-60836 or Leave_GN7V-47911 or Leave_GN7V-53484 or Leave_GN7V-41254 or Leave_GN7V-53025 or Leave_GN7V-40510 or Leave_GN7V-58466 or Leave_GN7V-46016 or Leave_GN7V-62231 or Leave_GN7V-59659 or Leave_GN7V-48571 or Leave_GN7V-60367 or Leave_GN7V-59372 or Leave_GN7V-64417